One subsystem of Eggerthella lenta DSM 2243 (maitevs/proyecto_redes), a genome-scale metabolic model of Eggerthella lenta DSM 2243: 10 reactions and 52 genes.
The model file names no subsystems; reactions are grouped by the subsystem or pathway that their identifiers have in BiGG, VMH, KEGG or MetaCyc, so a group may be only a fragment of its pathway.

1. ATP synthase (four protons for one ATP)
   ADP [cytosol] + 4 H+ [extracellular] + phosphate [cytosol] → ATP-energy [cytosol] + 3 H+ [cytosol] + H2O [cytosol]
   Genes: g_1738_peg_1354 and g_1738_peg_1097 and g_1738_peg_1453 and unknown gene and g_1738_peg_1513 and g_1738_peg_1856 and g_1738_peg_1186 and g_1738_peg_1291 and g_1738_peg_1138

2. Respiratory nitrate reductase, periplasmic (Ubiquinol)
   Nitrate [extracellular] + Ubiquinol-8 [cytosol] → H2O [extracellular] + Nitrite [extracellular] + Ubiquinone-8 [cytosol]
   Genes: 479437_5_1794_25_peg or 479437_5_1798_23_peg

3. Ammonia-forming cytochrome c nitrite reductase, periplasmic (Ubiquinol)
   2 H+ [extracellular] + Nitrite [extracellular] + 3 Ubiquinol-8 [cytosol] → 2 H2O [extracellular] + Ammonium [extracellular] + 3 Ubiquinone-8 [cytosol]
   Genes: 479437_5_2649_62_peg

4. Ammonia-forming cytochrome c nitrite reductase, periplasmic (Menaquinol)
   2 H+ [extracellular] + 3 Menaquinol 8 [cytosol] + Nitrite [extracellular] → 2 H2O [extracellular] + 3 Menaquinone 8 [cytosol] + Ammonium [extracellular]
   Genes: 479437_5_2649_62_peg

5. Respiratory nitrate reductase, periplasmic (Menaquinol)
   Menaquinol 8 [cytosol] + Nitrate [extracellular] → H2O [extracellular] + Menaquinone 8 [cytosol] + Nitrite [extracellular]
   Genes: 479437_5_1794_25_peg or 479437_5_1798_23_peg

6. Tetrathionate reductase (Menaquinol)
   Menaquinol 8 [cytosol] + Tetrathionate [extracellular] → 2 H+ [cytosol] + Menaquinone 8 [cytosol] + 2 Thiosulfate(2-) [extracellular]

7. Tetrathionate reductase (2-demethylmenaquinone)
   2-Demethylmenaquinol 8 [cytosol] + Tetrathionate [extracellular] → 2-Demethylmenaquinone 8 [cytosol] + 2 H+ [cytosol] + 2 Thiosulfate(2-) [extracellular]

8. Dimethyl sulfoxide reductase (Menaquinol)
   Dimethyl sulfoxide [extracellular] + Menaquinol 8 [cytosol] → Dimethyl sulfide [extracellular] + H2O [extracellular] + Menaquinone 8 [cytosol]
   Genes: 479437_5_1033_14_peg or 479437_5_1034_17_peg or 479437_5_119_14_peg or 479437_5_120_17_peg or 479437_5_121_19_peg or 479437_5_1226_14_peg or 479437_5_1227_17_peg or 479437_5_1228_20_peg or 479437_5_1229_18_peg or 479437_5_2836_19_peg or 479437_5_2837_17_peg or 479437_5_2838_14_peg or 479437_5_2862_14_peg or 479437_5_2863_17_peg or 479437_5_2864_17_peg or 479437_5_2865_19_peg or 479437_5_3136_20_peg or 479437_5_3137_16_peg or 479437_5_3138_13_peg or 479437_5_445_14_peg or 479437_5_446_17_peg or 479437_5_447_17_peg or 479437_5_448_20_peg or 479437_5_449_19_peg or 479437_5_486_14_peg or 479437_5_487_17_peg or 479437_5_488_17_peg or 479437_5_489_20_peg or 479437_5_490_19_peg or 479437_5_492_19_peg or 479437_5_493_17_peg or 479437_5_494_14_peg or 479437_5_534_14_peg or 479437_5_535_17_peg or 479437_5_536_19_peg or 479437_5_538_14_peg or 479437_5_539_17_peg or 479437_5_540_19_peg or 479437_5_642_14_peg or 479437_5_643_17_peg or 479437_5_644_19_peg

9. Dimethyl sulfoxide reductase (2-demethylmenaquinone)
   2-Demethylmenaquinol 8 [cytosol] + Dimethyl sulfoxide [extracellular] → 2-Demethylmenaquinone 8 [cytosol] + Dimethyl sulfide [extracellular] + H2O [extracellular]
   Genes: 479437_5_1033_14_peg or 479437_5_1034_17_peg or 479437_5_119_14_peg or 479437_5_120_17_peg or 479437_5_121_19_peg or 479437_5_1226_14_peg or 479437_5_1227_17_peg or 479437_5_1228_20_peg or 479437_5_1229_18_peg or 479437_5_2836_19_peg or 479437_5_2837_17_peg or 479437_5_2838_14_peg or 479437_5_2862_14_peg or 479437_5_2863_17_peg or 479437_5_2864_17_peg or 479437_5_2865_19_peg or 479437_5_3136_20_peg or 479437_5_3137_16_peg or 479437_5_3138_13_peg or 479437_5_445_14_peg or 479437_5_446_17_peg or 479437_5_447_17_peg or 479437_5_448_20_peg or 479437_5_449_19_peg or 479437_5_486_14_peg or 479437_5_487_17_peg or 479437_5_488_17_peg or 479437_5_489_20_peg or 479437_5_490_19_peg or 479437_5_492_19_peg or 479437_5_493_17_peg or 479437_5_494_14_peg or 479437_5_534_14_peg or 479437_5_535_17_peg or 479437_5_536_19_peg or 479437_5_538_14_peg or 479437_5_539_17_peg or 479437_5_540_19_peg or 479437_5_642_14_peg or 479437_5_643_17_peg or 479437_5_644_19_peg

10. Trimethylamine-N-oxide reductase (2-demethylmenaquinone)
   2-Demethylmenaquinol 8 [cytosol] + H+ [extracellular] + Trimethylamine-N-oxide [extracellular] → 2-Demethylmenaquinone 8 [cytosol] + H2O [extracellular] + Trimethylamine [extracellular]

Subsystem: Respiration